Tyrosine, Tryptophan, and Phenylalanine Metabolism in Collinsella tanakaei YIT 12063
Subsystem of EMBL GEMs Collinsella tanakaei YIT 12063, a genome-scale metabolic model of Collinsella tanakaei YIT 12063. It holds 12 reactions and 13 genes.
The model file names no subsystems; reactions are grouped by the subsystem or pathway that their identifiers have in BiGG, VMH, KEGG or MetaCyc, so a group may be only a fragment of its pathway.

reaction | equation | compartment | EC | gene rule | PMID
DDPA: 3-deoxy-D-arabino-heptulosonate 7-phosphate synthetase | D-Erythrose 4-phosphate + H2O + Phosphoenolpyruvate -> 2-Dehydro-3-deoxy-D-arabino-heptonate 7-phosphate + Phosphate | cytosol | 2.5.1.54 | aroF or HMPREF9452_RS09670 | -
DHQS: 3-dehydroquinate synthase | 2-Dehydro-3-deoxy-D-arabino-heptonate 7-phosphate -> 3-Dehydroquinate + Phosphate | cytosol | 4.2.3.4 | aroB | -
DHQTi: 3-dehydroquinate dehydratase, irreversible | 3-Dehydroquinate -> 3-Dehydroshikimate + H2O | cytosol | 4.2.1.10 | aroQ | -
SHK3Dr: Shikimate dehydrogenase | 3-Dehydroshikimate + H+ + Nicotinamide adenine dinucleotide phosphate - reduced <-> Nicotinamide adenine dinucleotide phosphate + Shikimate | cytosol | 1.1.1.282 | HMPREF9452_RS02355 | -
SHKK: Shikimate kinase | ATP + Shikimate -> ADP + H+ + Shikimate 5-phosphate | cytosol | 2.7.1.71 | HMPREF9452_RS02410 | -
PSCVT: 3-phosphoshikimate 1-carboxyvinyltransferase | Phosphoenolpyruvate + Shikimate 5-phosphate <-> 5-O-(1-Carboxyvinyl)-3-phosphoshikimate + Phosphate | cytosol | 2.5.1.19 | aroA | -
CHORS: Chorismate synthase | 5-O-(1-Carboxyvinyl)-3-phosphoshikimate -> Chorismate + Phosphate | cytosol | 4.2.3.5 | aroC | -
CHORM: Chorismate mutase | Chorismate -> Prephenate | cytosol | 5.4.99.5 | aroF or pheA | -
PPND: Prephenate dehydrogenase | Nicotinamide adenine dinucleotide + Prephenate -> 3-(4-Hydroxyphenyl)pyruvate + CO2 + Nicotinamide adenine dinucleotide - reduced | cytosol | 1.3.1.12 | HMPREF9452_RS02330 | -
TYRTA: Tyrosine transaminase | 2-Oxoglutarate + L-Tyrosine <-> 3-(4-Hydroxyphenyl)pyruvate + L-Glutamate | cytosol | 2.6.1.1, 2.6.1.5, 2.6.1.57 | HMPREF9452_RS00855 or HMPREF9452_RS03665 or HMPREF9452_RS10195 | -
PHETA1: Phenylalanine transaminase | 2-Oxoglutarate + L-Phenylalanine <-> L-Glutamate + Phenylpyruvate | cytosol | 2.6.1.9 | HMPREF9452_RS00855 or HMPREF9452_RS03665 or HMPREF9452_RS10195 | -
PPNDH: Prephenate dehydratase | H+ + Prephenate -> CO2 + H2O + Phenylpyruvate | cytosol | 4.2.1.91 | pheA | -

Genes: aroF, pheA, aroC, HMPREF9452_RS09670, aroB, aroQ, HMPREF9452_RS00855, HMPREF9452_RS03665, HMPREF9452_RS10195, HMPREF9452_RS02330, aroA, HMPREF9452_RS02355, HMPREF9452_RS02410